Methylglyoxal Metabolism in an organism or community that the file does not name
Subsystem of SRR9206320.asm1 (Gibbons-Lab/2021_microbiome_course_data), a genome-scale metabolic model of an organism or community that the file does not name. It holds 7 reactions and 15 genes.
The model file names no subsystems; reactions are grouped by the subsystem or pathway that their identifiers have in BiGG, VMH, KEGG or MetaCyc, so a group may be only a fragment of its pathway.

- Dihydroxyacetone phosphate → Methylglyoxal + Phosphate in the cytosol. Methylglyoxal synthase (EC 4.2.3.3), encoded by k141_106_2 (can also be spontaneous).
- H+ + Methylglyoxal + Nicotinamide adenine dinucleotide phosphate - reduced → Acetol cytosol + Nicotinamide adenine dinucleotide phosphate in the cytosol. Aldose reductase (methylglyoxal) (EC 1.1.1.-), encoded by k141_143_12 or k141_149_100 or k141_149_75 or k141_149_90 or k141_149_92 or k141_149_94 or k141_195_68 or k141_247_4 or k141_40_93 or k141_78_11.
- H+ + Methylglyoxal + Nicotinamide adenine dinucleotide - reduced → D-Lactaldehyde + Nicotinamide adenine dinucleotide in the cytosol. D-Lactaldehyde:NAD+ 1-oxidoreductase (EC 1.1.1.78, 1.1.1.79), encoded by k141_149_92 or k141_149_94.
- H+ + D-Lactaldehyde + Nicotinamide adenine dinucleotide - reduced ⇌ (R)-Propane-1,2-diol + Nicotinamide adenine dinucleotide in the cytosol. Lacaldehyde reductase (R-propane-1,2-diol forming) (EC 1.1.1.77), encoded by k141_149_92 or k141_216_75.
- H+ + Methylglyoxal + Nicotinamide adenine dinucleotide phosphate - reduced → L-Lactaldehyde + Nicotinamide adenine dinucleotide phosphate in the cytosol. L-Lactaldehyde:NADP+ 1-oxidoreductase (EC 1.1.1.283, 1.2.1.49), encoded by k141_149_90.
- Reduced glutathione + Methylglyoxal → (R)-S-Lactoylglutathione in the cytosol. Lactoylglutathione lyase (EC 4.4.1.5), encoded by k141_164_17.
- H2O + (R)-S-Lactoylglutathione → Reduced glutathione + H+ + D-Lactate in the cytosol. Hydroxyacylglutathione hydrolase (EC 3.1.2.6), encoded by k141_39_12 or k141_9_78.